AGORA2 Cutibacterium acnes HL092PA1: Lysine metabolism
Organism: Cutibacterium acnes HL092PA1
13 reactions and 16 genes.

- N2-Acetyl-L-aminoadipyl-delta-phosphate + Nicotinamide adenine dinucleotide phosphate - reduced -> N2-Acetyl-L-aminoadipate semialdehyde + Nicotinamide adenine dinucleotide phosphate + hydrogenphosphate in the cytosol. Lysine biosynthesis AAA pathway 2/AcetylCoA to Lysine, encoded by HMPREF9584_RS10180 or WP_002525975.1.
- Water + Lysopine + Nicotinamide adenine dinucleotide phosphate <-> proton + L-lysine + Nicotinamide adenine dinucleotide phosphate - reduced + Pyruvate in the cytosol. N2-(D-1-carboxylethyl)-L-lysine:NADP+ oxidoreductase (L-lysine-forming), encoded by WP_002517422.1 or HMPREF9584_RS10185.
- L-Aspartate 4-semialdehyde + Pyruvate <-> 4-hydroxy-tetrahydrodipicolinate + Water + proton in the cytosol. 4-hydroxy-tetrahydrodipicolinate synthase, encoded by 765086.3.1089.peg or 765086.3.963.peg.
- 4-hydroxy-tetrahydrodipicolinate + proton + Nicotinamide adenine dinucleotide - reduced <-> Water + Nicotinamide adenine dinucleotide + 2,3,4,5-Tetrahydrodipicolinate in the cytosol. 4-hydroxy-tetrahydrodipicolinate reductase, encoded by 765086.3.2044.peg.
- Nicotinamide adenine dinucleotide + 2,3,4,5-Tetrahydrodipicolinate <-> 2,3-Dihydrodipicolinate + proton + Nicotinamide adenine dinucleotide - reduced in the cytosol. 2,3,4,5-Tetrahydrodipicolinate:NAD+ oxidoreductase, encoded by WP_002526095.1.
- 2,3-Dihydrodipicolinate + proton + Nicotinamide adenine dinucleotide phosphate - reduced -> Nicotinamide adenine dinucleotide phosphate + 2,3,4,5-Tetrahydrodipicolinate in the cytosol. dihydrodipicolinate reductase (NADPH) (EC 1.3.1.26), encoded by WP_002526095.1.
- Water + Succinyl-CoA + 2,3,4,5-Tetrahydrodipicolinate -> Coenzyme A + N-Succinyl-2-L-amino-6-oxoheptanedioate in the cytosol. tetrahydrodipicolinate succinylase (EC 2.3.1.117), encoded by 765086.3.1077.peg.
- 2-Oxoglutarate + N-Succinyl-LL-2,6-diaminoheptanedioate <-> L-glutamate + N-Succinyl-2-L-amino-6-oxoheptanedioate in the cytosol. succinyldiaminopimelate transaminase (EC 2.6.1.17), encoded by 765086.3.1075_9.peg.
- Water + N6-Acetyl-LL-2,6-diaminoheptanedioate <-> LL-2,6-Diaminoheptanedioate + Acetate in the cytosol. N-acetyl-L,L-diaminopimelate deacetylase (EC 3.5.1.47), encoded by 765086.3.1472_17.peg.
- LL-2,6-Diaminoheptanedioate <-> meso-2,6-Diaminoheptanedioate in the cytosol. diaminopimelate epimerase (EC 5.1.1.7), encoded by HMPREF9584_RS04540 or WP_002515604.1.
- meso-2,6-Diaminoheptanedioate + proton -> Carbon dioxide + L-lysine in the cytosol. diaminopimelate decarboxylase (EC 4.1.1.20), encoded by 765086.3.1031_21.peg.
- Water + N-Succinyl-LL-2,6-diaminoheptanedioate -> LL-2,6-Diaminoheptanedioate + Succinate in the cytosol. succinyl-diaminopimelate desuccinylase (EC 3.5.1.18), encoded by 765086.3.1083.peg.
- 2-oxoadipate(2-) + Nicotinamide adenine dinucleotide + Ammonium <-> 2-aminomuconate(2-) + Water + proton + Nicotinamide adenine dinucleotide - reduced in the cytosol. rxn01421, encoded by WP_002518098.1.

Genes: 765086.3.2044.peg, 765086.3.1089.peg, 765086.3.963.peg, HMPREF9584_RS10180, WP_002525975.1, WP_002517422.1, HMPREF9584_RS10185, 765086.3.1472_17.peg, 765086.3.1031_21.peg, HMPREF9584_RS04540, WP_002515604.1, WP_002526095.1, 765086.3.1083.peg, 765086.3.1075_9.peg, 765086.3.1077.peg, WP_002518098.1